Glyoxylate and dicarboxylate metabolism in Listeria grayi DSM 20601
Subsystem of Listeria_grayi_DSM_20601 (opencobra/cobratoolbox), a genome-scale metabolic model of Listeria grayi DSM 20601. It holds 9 reactions and 3 genes.

reaction | equation | compartment | EC | gene rule | PMID
Glycolaldehyde dehydrogenase | H2O + NAD+ + glycolaldehyde => 2 H+ + NADH + glycolate | cytosol | 1.2.1.21 | - | -
Glycolate dehydrogenase (NAD) | NAD+ + glycolate <=> H+ + NADH + glyoxylate | cytosol | - | - | -
glyoxalate carboligase | H+ + 2 glyoxylate => CO2 + 2-Hydroxy-3-oxopropanoate | cytosol | 4.1.1.47 | - | -
tartronate semialdehyde reductase | H+ + NADH + 2-Hydroxy-3-oxopropanoate <=> NAD+ + D-glycerate | cytosol | 1.1.1, 1.1.1.60 | 525367.9.peg.24 | -
tartronate semialdehyde reductase, NADP | H+ + NADPH + 2-Hydroxy-3-oxopropanoate => NADP+ + D-glycerate | cytosol | - | 525367.9.peg.24 | -
glyoxylate oxidase | H2O + NAD+ + glyoxylate => 2 H+ + NADH + oxalate(2-) | cytosol | - | 525367.9.peg.1227 | -
Glycolate dehydrogenase (NAD) | H+ + NADH + glyoxylate => NAD+ + glycolate | cytosol | 1.1.1.26, 1.1.1.29, 1.1.1.79 | 525367.9.peg.1427 | -
Glycolate dehydrogenase (NADP) | H+ + NADPH + glyoxylate => NADP+ + glycolate | cytosol | 1.1.1.79 | 525367.9.peg.1427 | -
lacaldehyde reductase (S-propane-1,2-diol forming) | H+ + NADH + (S)-lactaldehyde <=> (S)-propane-1,2-diol + NAD+ | cytosol | 1.1.1.77 | - | -

Genes: 525367.9.peg.1227, 525367.9.peg.1427, 525367.9.peg.24